Purine metabolism in Mycobacterium tuberculosis
Subsystem of Mycobacterium_tuberculosis_SEED_model (slillington/Mtb_inhibition), a genome-scale metabolic model of Mycobacterium tuberculosis. It holds 38 reactions and 52 genes.
The model file names no subsystems; reactions are grouped by the subsystem or pathway that their identifiers have in BiGG, VMH, KEGG or MetaCyc, so a group may be only a fragment of its pathway.

- H2O + ATP => ADP + Phosphate + H+ in the cytosol_0. ATP phosphohydrolase (protein-secreting) (EC 3.6.1.15, 3.6.1.3, 3.6.1.5), encoded by BKU49_RS10370 or WP_003899120.1.
- Phosphate + Inosine <=> HYXN + Ribose 1-phosphate in the cytosol_0. inosine phosphate alpha D ribosyltransferase (EC 2.4.2.1, 2.4.2.15), encoded by BKU49_RS17355 or WP_003417233.1.
- PRPP + HYXN => PPi + H+ + IMP in the cytosol_0. IMP diphosphate phospho D ribosyltransferase (EC 2.4.2.8), encoded by WP_003912454.1 or BKU49_RS18975.
- GTP + L-Aspartate + IMP => Phosphate + GDP + 2 H+ + Adenylosuccinate in the cytosol_0. IMP:L-aspartate ligase (GDP-forming) (EC 6.3.4.4), encoded by WP_003401829.1 or BKU49_RS01855.
- H2O + NAD + IMP <=> NADH + H+ + XMP in the cytosol_0. IMP:NAD+ oxidoreductase (EC 1.1.1.205), encoded by WP_003900682.1 or BKU49_RS17895.
- Phosphate + Deoxyinosine <=> HYXN + deoxyribose-1-phosphate in the cytosol_0. Deoxyinosine:orthophosphate ribosyltransferase (EC 2.4.2.1, 2.4.2.4), encoded by WP_003417233.1 or BKU49_RS17355.
- Phosphate + Deoxyadenosine <=> Adenine + deoxyribose-1-phosphate in the cytosol_0. Deoxyadenosine:orthophosphate ribosyltransferase (EC 2.4.2.1), encoded by BKU49_RS17355 or WP_003417233.1.
- H2O + Adenosine <=> D-Ribose + Adenine in the cytosol_0. Adenosine ribohydrolase (EC 3.2.2.1, 3.2.2.7, 3.2.2.8), encoded by WP_003417039.1 or BKU49_RS17060.
- PRPP + Adenine => PPi + AMP + H+ in the cytosol_0. AMP diphosphate phospho D ribosyltransferase (EC 2.4.2.7, 2.4.2.8), encoded by BKU49_RS13545 or WP_003911929.1.
- Phosphate + Adenosine <=> Adenine + Ribose 1-phosphate in the cytosol_0. Adenosine phosphate alpha D ribosyltransferase (EC 2.4.2.1), encoded by WP_003417233.1 or BKU49_RS17355.
- Phosphate + Guanosine <=> Guanine + Ribose 1-phosphate in the cytosol_0. guanosine phosphate alpha D ribosyltransferase (EC 2.4.2.1, 2.4.2.15), encoded by WP_003417233.1 or BKU49_RS17355.
- PRPP + Guanine => PPi + H+ + GMP in the cytosol_0. GMP diphosphate 5 phospho alpha D ribosyltransferase (EC 2.4.2.22, 2.4.2.7, 2.4.2.8), encoded by WP_003912454.1 or BKU49_RS18975.
- ATP + H+ + GMP <=> ADP + GDP in the cytosol_0. ATP GMP phosphotransferase (EC 2.7.4.8), encoded by (BKU49_RS07340 or WP_003900331.1) or (WP_003900331.1 or BKU49_RS07340).
- Phosphate + Deoxyguanosine <=> Guanine + deoxyribose-1-phosphate in the cytosol_0. Deoxyguanosine:orthophosphate ribosyltransferase (EC 2.4.2.1, 2.4.2.4), encoded by BKU49_RS17355 or WP_003417233.1.
- Phosphate + Xanthosine <=> XAN + Ribose 1-phosphate in the cytosol_0. Xanthosine:orthophosphate ribosyltransferase (EC 2.4.2.-, 2.4.2.1), encoded by BKU49_RS17355 or WP_003417233.1.
- PRPP + XAN => PPi + H+ + XMP in the cytosol_0. XMP:pyrophosphate phosphoribosyltransferase (EC 2.4.2.22, 2.4.2.8), encoded by WP_003912454.1 or BKU49_RS18975.
- ATP + AMP + H+ <=> 2 ADP in the cytosol_0. ATP:AMP phosphotransferase (EC 2.7.4.3), encoded by WP_003403726.1 or BKU49_RS03815.
- <=>. ATP ADP phosphatransferase, encoded by BKU49_RS12805 or WP_003412592.1.
- H2O + L-Glutamine + PRPP => PPi + L-Glutamate + H+ + 5-Phosphoribosylamine in the cytosol_0. 5 phosphoribosylamine diphosphate phospho alpha D ribosyltransferase glutamate amidating (EC 2.4.2.14), encoded by BKU49_RS04215 or WP_003911290.1.
- ATP + Glycine + 5-Phosphoribosylamine => ADP + Phosphate + H+ + GAR in the cytosol_0. 5-Phospho-D-ribosylamine:glycine ligase (ADP-forming) (EC 6.3.4.13), encoded by WP_003898580.1 or BKU49_RS04035.
- 10-Formyltetrahydrofolate + GAR <=> H+ + Tetrahydrofolate + N-Formyl-GAR in the cytosol_0. 10 Formyltetrahydrofolate 5 phosphoribosylglycinamide formyltransferase (EC 2.1.2.2), encoded by (BKU49_RS05010 or WP_003898661.1) or (WP_003898661.1 or BKU49_RS05010).
- ATP + GDP <=> ADP + GTP in the cytosol_0. ATP GDP phosphotransferase (EC 2.7.4.6), encoded by BKU49_RS12805 or WP_003412592.1.
- ATP + H+ + dGMP <=> ADP + dGDP in the cytosol_0. ATP:(d)GMP phosphotransferase (EC 2.7.4.12, 2.7.4.8), encoded by (BKU49_RS07340 or WP_003900331.1) or (WP_003900331.1 or BKU49_RS07340).
- ATP + dGDP <=> ADP + dGTP in the cytosol_0. ATP dGDP phosphotransferase (EC 2.7.4.6), encoded by WP_003412592.1 or BKU49_RS12805.
- H2O + dGTP <=> Deoxyguanosine + Triphosphate in the cytosol_0. dGTP triphosphohydrolase (EC 3.1.5.1), encoded by BKU49_RS12275 or WP_003899281.1.
- ATP + L-Aspartate + 5'-Phosphoribosyl-4-carboxy-5-aminoimidazole => ADP + Phosphate + H+ + SAICAR in the cytosol_0. 1 5 Phosphoribosyl 5 amino 4 carboxyimidazole L aspartate ligase ADP forming (EC 6.3.2.6), encoded by WP_003404132.1 or BKU49_RS04220.
- ATP + IDP <=> ADP + ITP in the cytosol_0. ATP IDP phosphotransferase (EC 2.7.4.6), encoded by WP_003412592.1 or BKU49_RS12805.
- ATP + Sulfate <=> PPi + APS in the cytosol_0. ATP:sulfate adenylyltransferase (EC 2.7.7.4), encoded by WP_003911471.1 or BKU49_RS06765.
- ATP + GTP <=> AMP + 2 H+ + Guanosine 5'-triphosphate,3'-diphosphate in the cytosol_0. ATP GTP 3 diphosphotransferase (EC 2.7.6.5), encoded by BKU49_RS13540 or WP_003413368.1.
- ATP => PPi + H+ + cAMP in the cytosol_0. ATP diphosphate lyase cyclizing 3 5 cyclic AMP forming (EC 4.6.1.1), encoded by (WP_003898820.1 or BKU49_RS06970 or WP_003898821.1 or BKU49_RS06965 or WP_003408035.1 or BKU49_RS08475) or (BKU49_RS08475 or WP_003898820.1 or WP_003408035.1 or BKU49_RS06965 or WP_003898821.1 or BKU49_RS06970).
- H2O + 2 H+ + Urea => CO2 + 2 NH3 in the cytosol_0. Urea amidohydrolase (EC 3.5.1.5), encoded by unknown gene and (WP_003900422.1 or BKU49_RS09635) and (BKU49_RS09625 or WP_003899050.1) and (BKU49_RS09630 or WP_003409313.1).
- ATP + 5'-Phosphoribosylformylglycinamidine <=> ADP + Phosphate + H+ + AIR in the cytosol_0. 2 Formamido N1 5 phosphoribosylacetamidine cyclo ligase ADP forming (EC 6.3.3.1), encoded by (WP_003404132.1 or BKU49_RS04220) or (BKU49_RS04220 or WP_003404132.1).
- ATP + H+ + dAMP <=> ADP + dADP in the cytosol_0. ATP dAMP phosphotransferase (EC 2.7.4.11, 2.7.4.3), encoded by BKU49_RS03815 or WP_003403726.1.
- ATP + dADP <=> ADP + dATP in the cytosol_0. ATP dADP phosphotransferase (EC 2.7.4.6), encoded by BKU49_RS12805 or WP_003412592.1.
- ATP + Adenosine <=> ADP + AMP + H+ in the cytosol_0. ATP:adenosine 5'-phosphotransferase (EC 2.7.1.20, 2.7.1.74), encoded by (BKU49_RS11475 or WP_003411414.1) or (WP_003408069.1 or BKU49_RS08510).
- H2O + 5-Hydroxyisourate => H+ + 5-Hydroxy-2-oxo-4-ureido-2,5-dihydro-1H-imidazole-5-carboxylate in the cytosol_0. 5-Hydroxyisourate amidohydrolase (EC 3.5.2.17), encoded by WP_003407204.1 or BKU49_RS07295.
- 5-Hydroxy-2-oxo-4-ureido-2,5-dihydro-1H-imidazole-5-carboxylate => CO2 + (R)-Allantoin in the cytosol_0. rxn04457, encoded by unknown gene.
- ATP + dIDP <=> ADP + dITP in the cytosol_0. ATP dIDP phosphotransferase (EC 2.7.4.6), encoded by BKU49_RS12805 or WP_003412592.1.

Genes: WP_003912454.1, BKU49_RS18975, BKU49_RS10370, WP_003899120.1, BKU49_RS17355, WP_003417233.1, WP_003403726.1, BKU49_RS03815, BKU49_RS12805, WP_003412592.1, WP_003417039.1, BKU49_RS17060, BKU49_RS13545, WP_003911929.1, BKU49_RS04215, WP_003911290.1, WP_003401829.1, BKU49_RS01855, BKU49_RS12275, WP_003899281.1, BKU49_RS07340, WP_003900331.1, WP_003404132.1, BKU49_RS04220, WP_003898580.1, BKU49_RS04035, WP_003911471.1, BKU49_RS06765, BKU49_RS13540, WP_003413368.1, WP_003898820.1, BKU49_RS06970, WP_003898821.1, BKU49_RS06965, WP_003408035.1, BKU49_RS08475, WP_003900422.1, BKU49_RS09635, BKU49_RS09625, WP_003899050.1, BKU49_RS09630, WP_003409313.1, WP_003900682.1, BKU49_RS17895, BKU49_RS11475, WP_003411414.1, WP_003408069.1, BKU49_RS08510, WP_003407204.1, BKU49_RS07295, BKU49_RS05010, WP_003898661.1